One subsystem of AGORA2 Capnocytophaga sp oral taxon 338 str F0234, a genome-scale metabolic model of Capnocytophaga sp oral taxon 338 str F0234, version 2.01: 9 reactions and 6 genes.

- dCMP + H2O + H+ <-> dUMP + Ammonium in the cytosol. DCMP Deaminase (EC 3.5.4.12), encoded by HMPREF9071_RS08450.
- dUMP + H2O -> Deoxyuridine + phosphate in the cytosol. 5-Nucleotidase (dUMP) (EC 3.1.3.5, 3.1.3.89), encoded by (HMPREF9071_RS09715 or HMPREF9071_RS09720) or HMPREF9071_RS09985.
- dUTP + H2O -> dUMP + H+ + Diphosphate in the cytosol. DUTP Diphosphatase (EC 3.6.1.-, 3.6.1.23, 3.6.1.9), encoded by HMPREF9071_RS02950.
- H2O + UMP -> phosphate + Uridine in the cytosol. 5-Nucleotidase (UMP) (EC 3.1.3.5), encoded by HMPREF9071_RS09715 or HMPREF9071_RS09720.
- dCMP + H2O -> Deoxycytidine + phosphate in the cytosol. 5-Nucleotidase (dCMP) (EC 3.1.3.5, 3.1.3.89), encoded by HMPREF9071_RS09715 or HMPREF9071_RS09720.
- Deoxycytidine + H2O + H+ -> Deoxyuridine + Ammonium in the cytosol. Deoxycytidine Deaminase (EC 3.5.4.5), encoded by HMPREF9071_RS08240.
- CMP + H2O -> Cytidine + phosphate in the cytosol. 5-Nucleotidase (CMP) (EC 3.1.3.5, 3.1.3.91), encoded by HMPREF9071_RS09715 or HMPREF9071_RS09720.
- Cytidine + H2O + H+ -> Ammonium + Uridine in the cytosol. Cytidine Deaminase (EC 3.5.4.5), encoded by HMPREF9071_RS08240.
- dTMP + H2O -> phosphate + Thymidine in the cytosol. 5-Nucleotidase (dTMP) (EC 3.1.3.35, 3.1.3.5, 3.1.3.89), encoded by HMPREF9071_RS09720 or HMPREF9071_RS09715.

Genes: HMPREF9071_RS08240, HMPREF9071_RS08450, HMPREF9071_RS02950, HMPREF9071_RS09715, HMPREF9071_RS09720, HMPREF9071_RS09985

Subsystem: Pyrimidine catabolism